AGORA2 Pediococcus acidilactici MA18 5M: Cholesterol metabolism
Organism: Pediococcus acidilactici MA18 5M
3 reactions and 2 genes.
Reactions are grouped by the subsystem they have in other AGORA2 strains.

1. Dimethylallyltranstransferase (DMATT), EC 2.5.1.1
   Dimethylallyl diphosphate + Isopentenyl diphosphate -> Geranyl diphosphate + Diphosphate  (cytoplasm)
   Genes: unknown genes and KIW_RS03845 and unknown gene

2. Geranyltranstransferase (GRTT), EC 2.5.1.10
   Geranyl diphosphate + Isopentenyl diphosphate -> Farnesyl diphosphate + Diphosphate  (cytoplasm)
   Genes: (unknown gene and KIW_RS03845 and unknown genes or KIW_RS03845

3. Farnesyltranstransferase (Trans, Trans, Cis-Geranylgeranyl Diphosphate-Generating) (FT), EC 2.5.1.-
   Farnesyl diphosphate + Isopentenyl diphosphate -> Diphosphate + trans,trans,cis-Geranylgeranyl diphosphate  (cytoplasm)
   Genes: KIW_RS04160